D-Alanine metabolism in Paenibacillus mucilaginosus 3016
Subsystem of Path2Models BMID000000141489, a genome-scale metabolic model of Paenibacillus mucilaginosus 3016. It holds 3 reactions and 4 genes.
The model assigns no subsystems; reactions are grouped by the KEGG pathway of their KEGG reaction, so a group may be only a fragment of its pathway. Arrows are two-way because the pipeline did not curate directions.

reaction | equation | compartment | EC | gene rule | PMID
D-alanine:D-alanine ligase (ADP-forming) | H(+) + D-alanyl-D-alanine + ADP + phosphate ⇌ 2 D-alanine zwitterion + ATP | intracellular | 6.3.2.4 | PM3016_491 | -
D-Alanine:2-oxoglutarate aminotransferase | pyruvate + D-glutamate ⇌ D-alanine zwitterion + 2-oxoglutarate | intracellular | 2.6.1.21 | PM3016_1990 | -
alanine racemase | D-alanine zwitterion ⇌ L-alanine zwitterion | intracellular | 5.1.1.1 | PM3016_3504 or PM3016_563 | -

Genes: PM3016_491, PM3016_1990, PM3016_3504, PM3016_563